DL (cumbof/muODE): glycine cleavage
Organism: an organism or community that the file does not name
10 reactions and 4 genes.

reaction | equation | compartment | EC | gene rule | PMID
rxn00154_c0: pyruvate:NAD+ 2-oxidoreductase (CoA-acetylating) | Pyruvate + NAD + CoA -> CO2 + NADH + Acetyl-CoA | cytosol | 1.8.1.4 | CP102280_1_1210 or CP102280_1_1710 | -
rxn00908_c0: glycine synthase | NAD + Glycine + Tetrahydrofolate -> CO2 + NADH + NH3 + 5-10-Methylenetetrahydrofolate | cytosol | 1.4.4.2 | CP102280_1_1713 | -
rxn01241_c0: Dihydrolipoamide:NAD+ oxidoreductase | NAD + Dihydrolipoamide <-> H+ + NADH + Lipoamide | cytosol | 1.8.1.4 | CP102280_1_1710 | -
rxn01418_c0: 2-oxoadipate dehydrogenase complex | H+ + NAD + CoA + 2-Oxoadipate -> CO2 + NADH + Glutaryl-CoA | cytosol | 1.8.1.4 | CP102280_1_1710 | -
rxn01652_c0: S-Aminomethyldihydrolipoylprotein:(6S)-tetrahydrofolate aminomethyltransferase (ammonia-forming) | H2O + 5-10-Methenyltetrahydrofolate <-> H+ + 5-Formyltetrahydrofolate | cytosol | 2.1.2.10 | CP102280_1_1715 | -
rxn08094_c0: 2-Oxoglutarate dehydrogenase complex | NAD + 2-Oxoglutarate + CoA -> CO2 + NADH + Succinyl-CoA | cytosol | 1.8.1.4 | CP102280_1_1710 | -
rxn15694_c0: enzyme N6-(dihydrolipoyl)lysine:NAD+ oxidoreductase | NAD + Dihydrolipoamide-E <-> H+ + NADH + Enzyme N6-(lipoyl)lysine | cytosol | 1.8.1.4 | CP102280_1_1710 | -
rxn06377_c0: glycine:lipoylprotein oxidoreductase (decarboxylating and acceptor-aminomethylating) | H+ + Glycine + Lipoylprotein <-> CO2 + S-Aminomethyldihydrolipoylprotein | cytosol | 1.4.4.2 | CP102280_1_1713 | -
rxn06600_c0: S-aminomethyldihydrolipoylprotein:(6S)-tetrahydrofolate aminomethyltransferase (ammonia-forming) | Tetrahydrofolate + S-Aminomethyldihydrolipoylprotein -> NH3 + 5-10-Methylenetetrahydrofolate + Dihydrolipolprotein | cytosol | 2.1.2.10 | CP102280_1_1715 | -
rxn06493_c0: dihydrolipoylprotein:NAD+ oxidoreductase | NAD + Dihydrolipolprotein <-> H+ + NADH + Lipoylprotein | cytosol | 1.8.1.4 | CP102280_1_1710 | -